Pyruvate metabolism in Campylobacter coli 2548
Subsystem of AGORA2 Campylobacter coli 2548, a genome-scale metabolic model of Campylobacter coli 2548, version 2.01. It holds 14 reactions and 16 genes.

reaction | equation | compartment | EC | gene rule | PMID
aldehyde dehydrogenase (aminoacetaldehyde, nad[c]) | Aminoacetaldehyde + H2O + NAD+ <-> Glycine + 2 H+ + NADH | cytosol | 1.2.1.3 | aldA | -
Acetyl-CoA:carbon-dioxide ligase (ADP-forming) | Acetyl-CoA + Carboxybiotin-carboxyl-carrier protein -> Holocarboxylase (biotin covalent bound to Lys residue of apoC) + Malonyl-CoA | cytosol | 6.4.1.2 | CCO105_RS00745 and CCO105_RS02995 | -
acetate kinase | Acetate + ATP <-> Acetyl phosphate + ADP | cytosol | 2.7.2.1 | FOC43_RS04170 or CCO105_RS07895 | -
phosphotransacetylase | Acetyl-CoA + phosphate <-> Acetyl phosphate + CoA | cytosol | 2.3.1.8 | WP_002784232.1 or CCO105_RS07900 | -
(R)-Acetoin racemase | (R)-Acetoin <-> (S)-Acetoin | cytosol | - | CCO105_RS08490 or rpe | -
alcohol dehydrogenase (glycerol) | D-Glyceraldehyde + H+ + NADH <-> Glycerol + NAD+ | cytosol | 1.1.1.1 | WP_002788731.1 or CCO105_RS06105 | -
Lactaldehyde Dehydrogenase | H2O + (S)-lactaldehyde + NAD+ -> 2 H+ + L-lactate + NADH | cytosol | 1.2.1.22 | CCO105_RS01310 | -
L-Lactate dehydrogenase, irreversible | 2 Ferricytochrome c + L-lactate -> 2 Ferrocytochrome C + 2 H+ + Pyruvate | cytosol | - | CCO105_RS05475 | -
2-aceto-2-hydroxybutanoate synthase | 2-Oxobutanoate + H+ + Pyruvate -> (S)-2-Aceto-2-hydroxybutanoate + CO2 | cytosol | 2.2.1.6 | FOC43_RS01170 | -
D-Lactate Dehydrogenase | D-lactate + NAD+ <-> H+ + NADH + Pyruvate | cytosol | 1.1.1.28 | - | -
Pyruvate-flavodoxin oxidoreductase (EC 1.2.7.-) | Acetyl-CoA + CO2 + Reduced ferredoxin <-> CoA + Oxidized ferredoxin + H+ + Pyruvate | cytosol | 1.2.7.1 | CCO105_RS08730 | -
L-Lactate dehydrogenase (ubiquinone) | L-lactate + Ubiquinone-8 -> Pyruvate + Ubiquinol-8 | cytosol | 1.1.2.3 | CCO105_RS05475 | -
L-Lactate dehydrogenase (menaquinone) | L-lactate + Menaquinone 8 -> Menaquinol 8 + Pyruvate | cytosol | 1.1.2.3 | CCO105_RS05475 | -
Malic Enzyme (NADP) | L-malate + NADP+ -> CO2 + NADPH + Pyruvate | cytosol | 1.1.1.40 | CCO105_RS02620 | -